Cardiolipin Biosynthesis CL(15:0/i-15:0/23:0/i-24:0) (SMP0222975)

Organism: Homo sapiens
Category: Metabolite Pathway / Metabolic

Description:
Cardiolipin (CL) is an important component of the inner mitochondrial membrane where it constitutes about 20% of the total lipid composition. It is essential for the optimal function of numerous enzymes that are involved in mitochondrial energy metabolism (Wikipedia). Cardiolipin biosynthesis occurs mainly in the mitochondria, but there also exists an alternative synthesis route for CDP-diacylglycerol that takes place in the endoplasmic reticulum. This second route may supplement this pathway. All membrane-localized enzymes are coloured dark green in the image. First, dihydroxyacetone phosphate (or glycerone phosphate) from glycolysis is used by the cytosolic enzyme glycerol-3-phosphate dehydrogenase [NAD(+)] to synthesize sn-glycerol 3-phosphate. Second, the mitochondrial outer membrane enzyme glycerol-3-phosphate acyltransferase esterifies an acyl-group to the sn-1 position of sn-glycerol 3-phosphate to form 1-acyl-sn-glycerol 3-phosphate (lysophosphatidic acid or LPA). Third, the enzyme 1-acyl-sn-glycerol-3-phosphate acyltransferase converts LPA into phosphatidic acid (PA or 1,2-diacyl-sn-glycerol 3-phosphate) by esterifying an acyl-group to the sn-2 position of the glycerol backbone. PA is then transferred to the inner mitochondrial membrane to continue cardiolipin synthesis. Fourth, magnesium-dependent phosphatidate cytidylyltransferase catalyzes the conversion of PA into CDP-diacylglycerol. Fifth, CDP-diacylglycerol--glycerol-3-phosphate 3-phosphatidyltransferase synthesizes phosphatidylglycerophosphate (PGP). Sixth, phosphatidylglycerophosphatase and protein-tyrosine phosphatase dephosphorylates PGP to form phosphatidylglycerol (PG). Last, cardiolipin synthase catalyzes the synthesis of cardiolipin by transferring a phosphatidyl group from a second CDP-diacylglycerol to PG. It requires a divalent metal cation cofactor.

Reactions among these elements:
1. Dihydroxyacetone phosphate + NADH => Glycerol 3-phosphate + NAD; catalyst: Glycerol-3-phosphate dehydrogenase [NAD(+)], cytoplasmic (GPD1)
2. CDP-DG(15:0/15:0) + Glycerol 3-phosphate => PGP(15:0/15:0) + Cytidine monophosphate; catalyst: CDP-diacylglycerol--glycerol-3-phosphate 3-phosphatidyltransferase, mitochondrial

Proteins:
Glycerol-3-phosphate dehydrogenase [NAD(+)], cytoplasmic (GPD1, P21695); 1-Acyl-sn-glycerol-3-phosphate acyltransferase epsilon (AGPAT5, Q9NUQ2); Phosphatidate cytidylyltransferase 2 (CDS2, O95674); CDP-diacylglycerol--glycerol-3-phosphate 3-phosphatidyltransferase, mitochondrial (PGS1, Q32NB8); Phosphatidylglycerophosphatase and protein-tyrosine phosphatase 1 (PTPMT1, Q8WUK0); Cardiolipin synthase (CRLS1, Q9UJA2); Glycerol-3-phosphate acyltransferase

Genes in the diagram:
GPAM

Metabolites:
CDP-DG(15:0/15:0); Coenzyme A; Cytidine monophosphate; Cytidine triphosphate; Dihydroxyacetone phosphate; Glycerol 3-phosphate; Hydrogen Ion; LysoPA(15:0/0:0); NAD; NADH; Oleoyl-CoA; PA(15:0/15:0); PG(16:0/16:0); PGP(15:0/15:0); Phosphate; Pyrophosphate; Tetradecanoyl-CoA ; Water

References:
PMID 16678169, PMID 21173190, PMID 22409430, PMID 16460752, PMID 24549054, PMID 7772607, PMID 14702039, PMID 17974005